A KEGG organism pathway
Organism: Enterobacter cloacae subsp. dissolvens SDM (Prokaryotes > Bacteria > Enterobacteria > Enterobacter)
Derived from the reference map by orthology, which does not show that the pathway is active here.
Only part of this genome's gene assignments is listed here.

## Reactions
3-[(3aS,4S,5R,7aS)-5-Hydroxy-7a-methyl-1-oxooctahydro-1H-inden-4-yl]-3-oxopropanoyl-CoA => Acetyl-CoA + (3aS,4S,5R,7aS)-5-Hydroxy-7a-methyl-1-oxooctahydro-1H-indene-4-carboxyl-CoA. 3-[(3aS,4S,5R,7aS)-5-Hydroxy-7a-methyl-1-oxooctahydro-1H-inden-4-yl]-3-oxopropanoyl-CoA + CoA <=> (3aS,4S,5R,7aS)-5-Hydroxy-7a-methyl-1-oxooctahydro-1H-indene-4-carboxyl-CoA + Acetyl-CoA (R13479, EC 2.3.1.16). Catalysed by acetyl-CoA acyltransferase: fadI (A3UG_16300), fadA (A3UG_21955).
9-Carboxy-6-methyl-3,7-dioxononanoyl-CoA => Acetyl-CoA + 7-Carboxy-4-methyl-5-oxoheptanoyl-CoA. 9-Carboxy-6-methyl-3,7-dioxononanoyl-CoA + CoA <=> 7-Carboxy-4-methyl-5-oxoheptanoyl-CoA + Acetyl-CoA (R13483, EC 2.3.1.16). Catalysed by acetyl-CoA acyltransferase: fadI, fadA.
3,24-Dioxocholest-4-en-26-oyl-CoA => Propanoyl-CoA + 3-Oxochol-4-en-24-oyl-CoA. 3,24-Dioxocholest-4-en-26-oyl-CoA + CoA <=> 3-Oxochol-4-en-24-oyl-CoA + Propanoyl-CoA (R13467, EC 2.3.1.16). Catalysed by acetyl-CoA acyltransferase: fadI, fadA.
3,22-Dioxochol-4-en-24-oyl-CoA => Acetyl-CoA + 3-Oxopregnene-20-carboxyl-CoA. 3,22-Dioxochol-4-en-24-oyl-CoA + CoA <=> 3-Oxopregnene-20-carboxyl-CoA + Acetyl-CoA (R13471, EC 2.3.1.16). Catalysed by acetyl-CoA acyltransferase: fadI, fadA.

The pathway described above: Steroid degradation - Enterobacter cloacae subsp. dissolvens SDM
KEGG pathway enl00984
Class: Metabolism > Xenobiotics biodegradation and metabolism
